Vitamins & Cofactor Biosynthesis in Methanosarcina acetivorans C2A
Subsystem of maranas_iVS941_2.sbml3 (dengxiao01/model_contorl), a genome-scale metabolic model of Methanosarcina acetivorans C2A. It holds 15 reactions.
The model file names no subsystems; reactions are grouped by the subsystem or pathway that their identifiers have in BiGG, VMH, KEGG or MetaCyc, so a group may be only a fragment of its pathway.

- 1,4-diphenylbenzene + H2O → 2,5-diamino-6-hydroxy-4-(5-phosphoribosylamino)-pyrimidine + diphosphate in the cytoplasm. mnxr104716c3, no gene assigned.
- NADH + 2,5-diamino-6-hydroxy-4-(5-phosphoribosylamino)-pyrimidine → NAD(+) + 2 5 diamino 6 ribitylamino 4 3H pyrimidinone 5 phosphate in the cytoplasm. mnxr97785c3, no gene assigned.
- adenosylcob(III)inamide + H2O → 1-aminopropan-2-ol + H(+) + adenosylcob(III)yrate in the cytoplasm. mnxr152875c3 (EC 3.5.1.90), no gene assigned.
- 1-aminopropan-2-ol + ATP → (R)-1-aminopropan-2-yl phosphate + ADP in the cytoplasm. mnxr192400c3, no gene assigned.
- 3-(4-hydroxyphenyl)pyruvate + 2 NADP(+) + 5-amino-6-(D-ribitylamino)uracil + H2O → oxalate + NH4(+) + 7,8-didemethyl-8-hydroxy-5-deazariboflavin + 2 NADPH in the cytoplasm. mnxr153377c3, no gene assigned.
- cob(I)alamin → cob(I)inamide + Unknown degradation product of cbl1 for adocbl-HBI synthesis in the cytoplasm. mnxr190766c3, no gene assigned.
- riboflavin → 5-hydroxybenzimidazole + Unknown riboflavin degradation product in the cytoplasm. mnxr192672c3, no gene assigned.
- 5-hydroxybenzimidazole + nicotinate beta-D-ribonucleotide → nicotinate + N1-(5-Phospho-alpha-D-ribosyl)-5-hydroxybenzimidazole in the cytoplasm. mnxr191145c3, no gene assigned.
- N1-(5-Phospho-alpha-D-ribosyl)-5-hydroxybenzimidazole + H2O → N1-(alpha-D-ribosyl)-5-hydroxybenzimidazole + phosphate in the cytoplasm. mnxr104117c3, no gene assigned.
- adenosylcob(III)inamide-GDP + N1-(alpha-D-ribosyl)-5-hydroxybenzimidazole → GMP + Adenosylcobalamin-HBI in the cytoplasm. mnxr190599c3, no gene assigned.
- ATP + Cob(I)alamin-HBI → triphosphate + Adenosylcobalamin-HBI in the cytoplasm. mnxr96477c3, no gene assigned.
- NADH + Coenzyme F390 precursor 1 → Coenzyme F430 precursor 2 + NAD(+) in the cytoplasm. mnxr99064c3, no gene assigned.
- NADH + Coenzyme F430 precursor 2 → Coenzyme f430 precursor 3 + NAD(+) in the cytoplasm. mnxr99065c3, no gene assigned.
- Coenzyme f430 precursor 3 → 15,17-seco-F430-17-acid in the cytoplasm. mnxr99066c3, no gene assigned.
- 15,17-seco-F430-17-acid → Coenzyme F430 + H2O in the cytoplasm. mnxr99067c3, no gene assigned.